ROS detoxification in Campylobacter coli 202 04
Subsystem of AGORA2 Campylobacter coli 202 04, a genome-scale metabolic model of Campylobacter coli 202 04, version 2.01. It holds 3 reactions and 10 genes.

- 2 H+ + 2 superoxide → Hydrogen peroxide + O2 in the cytosol. Superoxide Dismutase (EC 1.15.1.1), encoded by CCO69_RS03065. KEGG R00275; MetaNetX MNXR104498.
- Hydrogen peroxide + Reduced thioredoxin → 2 H2O + Oxidized thioredoxin in the cytosol. hydrogen peroxide reductase (thioredoxin) (EC 1.11.1.7), encoded by WP_002778824.1 or FOC43_RS02085 [WP_002777181.1] or CCO69_RS02950 or FOC43_RS07780 [WP_002778823.1] or FOC43_RS01610 [WP_002777379.1]. MetaNetX MNXR84323.
- 2 Hydrogen peroxide → 2 H2O + O2 in the cytosol. Hydrogen-Peroxide:Hydrogen-Peroxide Oxidoreductase Ec:1.11.1.6, encoded by (WP_002798038.1 or CCO69_RS01535 or WP_002823064.1 or CCO69_RS08180) or (WP_002798038.1 or CCO69_RS01535 or WP_002823064.1 or CCO69_RS08180). MetaNetX MNXR1045.

Genes: CCO69_RS03065, WP_002778824.1, FOC43_RS02085, CCO69_RS02950, FOC43_RS07780, FOC43_RS01610, WP_002798038.1, CCO69_RS01535, WP_002823064.1, CCO69_RS08180